One subsystem of HB (cumbof/muODE), a genome-scale metabolic model of an organism or community that the file does not name: 6 reactions and 6 genes.

1. ATP phosphohydrolase (protein-secreting), EC 7.1.2.2
   H2O + ATP → Phosphate + H+ + ADP  (cytosol)
   Genes: DS996841_1_611 or DS996845_1_37 or DS996842_1_305 or DS996843_1_55

2. ATP:5-hydroxymethyldeoxycytidylate phosphotransferase, EC 2.7.4.12, 2.7.4.13, 2.7.4.9
   ADP + 2'-Deoxy-5-hydroxymethylcytidine-5'-diphosphate ⇌ H+ + ATP + 5-Hydroxymethyldeoxycytidylate  (cytosol)
   Genes: DS996845_1_28

3. ATP:(d)GMP phosphotransferase, EC 2.7.4.12, 2.7.4.13, 2.7.4.9
   H+ + ATP + dGMP ⇌ ADP + dGDP  (cytosol)
   Genes: DS996842_1_118 or DS996845_1_28

4. ATP:dTMP phosphotransferase, EC 2.7.4.12, 2.7.4.13, 2.7.4.9
   H+ + ATP + dTMP ⇌ ADP + dTDP  (cytosol)
   Genes: DS996845_1_28

5. ATP:dUMP phosphotransferase, EC 2.7.4.12, 2.7.4.13, 2.7.4.9
   H+ + ATP + dUMP ⇌ ADP + dUDP  (cytosol)
   Genes: DS996845_1_28

6. ATP:deoxynucleoside-phosphate phosphotransferase, EC 2.7.4.12, 2.7.4.13, 2.7.4.9
   ATP + Deoxynucleoside phosphate ⇌ ADP + Deoxynucleoside diphosphate  (cytosol)
   Genes: DS996845_1_28

Genes: DS996841_1_611, DS996845_1_37, DS996842_1_305, DS996843_1_55, DS996845_1_28, DS996842_1_118

Subsystem: pyrimidine deoxyribonucleotides de novo biosynthesis III